Pyruvate metabolism in Pannonibacter phragmitetus
Subsystem of KBase model GCF_001484065.1, a genome-scale metabolic model of Pannonibacter phragmitetus. It holds 9 reactions and 15 genes.
The model file names no subsystems; reactions are grouped by the subsystem or pathway that their identifiers have in BiGG, VMH, KEGG or MetaCyc, so a group may be only a fragment of its pathway.

1. (S)-lactaldehyde:NAD+ oxidoreductase (rxn01053_c0), EC 1.2.1.-, 1.2.1.21, 1.2.1.22
   H2O + NAD + L-Lactaldehyde ⇌ NADH + 2 H+ + L-Lactate  (cytosol)
   Genes: APZ00_RS12625
   KEGG R01446

2. (S)-Lactate:ferricytochrome-c 2-oxidoreductase (rxn00145_c0), EC 1.1.2.3
   2 Cytochrome c3+ + L-Lactate ⇌ Pyruvate + 2 H+ + 2 Cytochrome c2+  (cytosol)
   Genes: APZ00_RS01585
   KEGG R00196

3. (R)-Lactate:ferricytochrome-c 2-oxidoreductase (rxn00146_c0), EC 1.1.2.4
   2 Cytochrome c3+ + D-Lactate ⇌ Pyruvate + 2 H+ + 2 Cytochrome c2+  (cytosol)
   Genes: APZ00_RS11900
   KEGG R00197

4. (R)-Lactate:NAD+ oxidoreductase (rxn00500_c0), EC 1.1.1.28
   NAD + D-Lactate ⇌ NADH + Pyruvate + H+  (cytosol)
   Genes: APZ00_RS11900
   KEGG R00704

5. ATP:pyruvate,phosphate phosphotransferase (rxn00151_c0), EC 2.7.9.1
   ATP + Phosphate + Pyruvate ⇌ PPi + AMP + Phosphoenolpyruvate + 2 H+  (cytosol)
   Genes: APZ00_RS15680
   KEGG R00206

6. (R)-S-Lactoylglutathione hydrolase (rxn01274_c0), EC 3.1.2.6
   H2O + (R)-S-Lactoylglutathione → GSH + H+ + D-Lactate  (cytosol)
   Genes: APZ00_RS07465 and APZ00_RS16165
   KEGG R01736

7. (R)-S-Lactoylglutathione methylglyoxal-lyase (isomerizing) (rxn01834_c0), EC 4.4.1.5
   (R)-S-Lactoylglutathione ⇌ GSH + 2-Oxopropanal  (cytosol)
   Genes: APZ00_RS19750 and APZ00_RS11080 and APZ00_RS03715 and APZ00_RS11275 and APZ00_RS06650 and APZ00_RS23505
   KEGG R02530

8. acetyl-CoA:glyoxylate C-acetyltransferase (thioester-hydrolysing, carboxymethyl-forming) (rxn00330_c0), EC 2.3.3.9, 4.1.3.2
   H2O + Acetyl-CoA + Glyoxalate → CoA + H+ + L-Malate  (cytosol)
   Genes: APZ00_RS23630
   KEGG R00472

9. (S)-Malate:NADP+ oxidoreductase(oxaloacetate-decarboxylating) (rxn00161_c0), EC 1.1.1.40
   NADP + L-Malate → NADPH + CO2 + Pyruvate  (cytosol)
   Genes: APZ00_RS06410 and APZ00_RS00850
   KEGG R00216

Genes: APZ00_RS11900, APZ00_RS01585, APZ00_RS12625, APZ00_RS15680, APZ00_RS06410, APZ00_RS00850, APZ00_RS07465, APZ00_RS16165, APZ00_RS23630, APZ00_RS19750, APZ00_RS11080, APZ00_RS03715, APZ00_RS11275, APZ00_RS06650, APZ00_RS23505